Aromatic Acid Breakdown in an organism or community that the file does not name
Subsystem of R. opacus model B (LBLQMM/RhodococcusGSM), a genome-scale metabolic model of an organism or community that the file does not name. It holds 3 reactions and 5 genes.
The model file names no subsystems; reactions are grouped by the subsystem or pathway that their identifiers have in BiGG, VMH, KEGG or MetaCyc, so a group may be only a fragment of its pathway.

1. HPA permease
   H+ [periplasm] + 3 Hydroxyphenylacetic acid [periplasm] => H+ [cytosol] + 3 Hydroxyphenylacetic acid [cytosol]
   Genes: WP_005248143.1 or WP_025433549.1

2. HPA monooxygenase, EC 1.14.13.3, 1.14.14.9
   H+ + NADH + O2 + 3 Hydroxyphenylacetic acid => H2O + NAD+ + 3-4-Dihydroxyphenylacetate  (cytosol)
   Genes: WP_025433337.1 or (WP_005251125.1 and WP_025433337.1)

3. Phenylacetic acid transport via outer membrane porin
   Phenylacetic acid [extracellular space] <=> Phenylacetic acid [periplasm]
   Genes: WP_025432619.1